One subsystem of iFF708 (Sophlechim/Modelagem-in-silico-de-plataformas-microbianas-em-escala-gen-mica), a genome-scale metabolic model of Saccharomyces cerevisiae S288C: 10 reactions and 9 genes.

- sulfate_H2O4S + ATP_C10H16N5O13P3 → 5'-adenylyl sulfate_C10H14N5O10PS + diphosphate_H4O7P2 in the cytosol. Sulfate adenylyltransferase (EC 2.7.7.4), encoded by MET3 [YJR010W].
- sulfate_H2O4S + ADP_C10H15N5O10P2 ⇌ 5'-adenylyl sulfate_C10H14N5O10PS + phosphate_H3O4P in the cytosol. ADP-sulfurylase (EC 2.7.7.5), encoded by APA1 [YCL050C].
- 5'-adenylyl sulfate_C10H14N5O10PS + ATP_C10H16N5O13P3 → 3'-phospho-5'-adenylyl sulfate_C10H15N5O13P2S + ADP_C10H15N5O10P2 in the cytosol. Adenylyl-sulfate kinase (EC 2.7.1.25), encoded by MET14 [YKL001C].
- thioredoxin dithiol_C6H9NO2S2R2 + 3'-phospho-5'-adenylyl sulfate_C10H15N5O13P2S → adenosine 3',5'-bisphosphate_C10H15N5O10P2 + thioredoxin disulfide_C6H7NO2S2R2 + sulfite_H2O3S in the cytosol. Phosphoadenosine phosphosulfate reductase (EC 1.8.4.8), encoded by MET16 [YPR167C].
- adenosine 3',5'-bisphosphate_C10H15N5O10P2 → phosphate_H3O4P + AMP_C10H14N5O7P in the cytosol. 3'(2'),5'-bisphosphate nucleotidase (EC 3.1.3.7), encoded by MET22 [YOL064C].
- 3 NADPH_C21H30N7O17P3 + sulfite_H2O3S ⇌ H2S_H2S + 3 NADP(+)_C21H28N7O17P3 in the cytosol. Sulfite reductase [NADPH] subunit beta (EC 1.8.1.2), encoded by MET5 [YJR137C].
- H2S_H2S + O-acetyl-L-serine_C5H9NO4 → L-cysteine_C3H7NO2S + acetate_C2H4O2 in the cytosol. Putative cysteine synthase (EC 2.5.1.47), encoded by MCY1 [YGR012W].
- 3 NADPH_C21H30N7O17P3 + sulfite_H2O3S ⇌ H2S_H2S + 3 NADP(+)_C21H28N7O17P3 in the cytosol. Sulfite reductase [NADPH] flavoprotein component (EC 1.8.1.2), encoded by MET10 [YFR030W].
- acetyl-CoA_C23H38N7O17P3S + L-homoserine_C4H9NO3 ⇌ O-acetyl-L-homoserine_C6H11NO4 + coenzyme A_C21H36N7O16P3S in the cytosol. Homoserine O-acetyltransferase (EC 2.3.1.31), encoded by MET2 [YNL277W].
- L-serine_C3H7NO3 + acetyl-CoA_C23H38N7O17P3S → O-acetyl-L-serine_C5H9NO4 + coenzyme A_C21H36N7O16P3S in the cytosol. Serine transacetylase (EC 2.3.1.30), no gene assigned.

Subsystem: Cysteine metabolism